AGORA2 Enterococcus faecalis 7430821 4: Glyoxylate and dicarboxylate metabolism
Organism: Enterococcus faecalis 7430821 4
3 reactions and 2 genes.

reaction | equation | compartment | EC | gene rule | PMID
Phosphoglycolate Phosphatase | 2-phosphonatoglycolate(3-) + Water → glycolate + hydrogenphosphate | cytosol | 3.1.3.18 | QAA_RS15045 | -
tartronate semialdehyde reductase irreversible | 2-Hydroxy-3-oxopropanoate + proton + Nicotinamide adenine dinucleotide - reduced → D-glycerate + Nicotinamide adenine dinucleotide | cytosol | - | QAA_RS03385 | -
tartronate semialdehyde reductase, NADP | 2-Hydroxy-3-oxopropanoate + proton + Nicotinamide adenine dinucleotide phosphate - reduced ⇌ D-glycerate + Nicotinamide adenine dinucleotide phosphate | cytosol | 1.1.1.60 | QAA_RS03385 | -

Genes: QAA_RS15045, QAA_RS03385